A KEGG organism pathway
Organism: Pseudomonas putida BIRD-1 (Prokaryotes > Bacteria > other Gammaproteobacteria > Pseudomonas)
Genes are placed on KEGG's reference pathway by orthology. The organism may not use every step.

## Reaction sequence 1
Step 1: D-Fructose 6-phosphate => D-Glucosamine 6-phosphate. L-Glutamine + D-Fructose 6-phosphate <=> L-Glutamate + D-Glucosamine 6-phosphate (R00768, EC 2.6.1.16). Catalysed by glutamine---fructose-6-phosphate transaminase (isomerizing): glmS (PPUBIRD1_0055).
Step 2: D-Glucosamine 6-phosphate <=> alpha-D-Glucosamine 1-phosphate. alpha-D-Glucosamine 1-phosphate <=> D-Glucosamine 6-phosphate (R02060, EC 5.4.2.10). Catalysed by phosphoglucosamine mutase: glmM (PPUBIRD1_4418).
Step 3: alpha-D-Glucosamine 1-phosphate => N-Acetyl-alpha-D-glucosamine 1-phosphate. Acetyl-CoA + alpha-D-Glucosamine 1-phosphate <=> CoA + N-Acetyl-alpha-D-glucosamine 1-phosphate (R05332, EC 2.3.1.157). Catalysed by bifunctional UDP-N-acetylglucosamine pyrophosphorylase / glucosamine-1-phosphate N-acetyltransferase: glmU (PPUBIRD1_0057).
Step 4: N-Acetyl-alpha-D-glucosamine 1-phosphate => UDP-N-acetyl-alpha-D-glucosamine. UTP + N-Acetyl-alpha-D-glucosamine 1-phosphate <=> Diphosphate + UDP-N-acetyl-alpha-D-glucosamine (R00416, EC 2.7.7.23). Catalysed by bifunctional UDP-N-acetylglucosamine pyrophosphorylase / glucosamine-1-phosphate N-acetyltransferase: glmU.
Step 5: UDP-N-acetyl-alpha-D-glucosamine => UDP-N-acetyl-3-(1-carboxyvinyl)-D-glucosamine. Phosphoenolpyruvate + UDP-N-acetyl-alpha-D-glucosamine <=> UDP-N-acetyl-3-(1-carboxyvinyl)-D-glucosamine + Orthophosphate (R00660, EC 2.5.1.7). Catalysed by UDP-N-acetylglucosamine 1-carboxyvinyltransferase: murA (PPUBIRD1_1017).
Step 6: UDP-N-acetyl-3-(1-carboxyvinyl)-D-glucosamine => UDP-N-acetylmuramate. UDP-N-acetylmuramate + NAD+ <=> UDP-N-acetyl-3-(1-carboxyvinyl)-D-glucosamine + NADH + H+ (R03191, EC 1.3.1.98). Catalysed by UDP-N-acetylmuramate dehydrogenase: PPUBIRD1_3720. Alternatively: UDP-N-acetylmuramate + NADP+ <=> UDP-N-acetyl-3-(1-carboxyvinyl)-D-glucosamine + NADPH + H+ (R03192, EC 1.3.1.98). Catalysed by UDP-N-acetylmuramate dehydrogenase: PPUBIRD1_3720.

## Reaction sequence 2
Step 1: 1,6-Anhydro-N-acetyl-beta-muramate => N-Acetylmuramic acid 6-phosphate. ATP + 1,6-Anhydro-N-acetyl-beta-muramate + H2O <=> ADP + N-Acetylmuramic acid 6-phosphate (R12755, EC 2.7.1.170). Catalysed by anhydro-N-acetylmuramic acid kinase: PPUBIRD1_0471.
Step 2: N-Acetylmuramic acid 6-phosphate => N-Acetylmuramate. N-Acetylmuramic acid 6-phosphate + H2O <=> N-Acetylmuramate + Orthophosphate (R11785, EC 3.1.3.105). Catalysed by N-acetyl-D-muramate 6-phosphate phosphatase: PPUBIRD1_3849.
Step 3: N-Acetylmuramate => N-Acetylmuramic acid alpha-1-phosphate. N-Acetylmuramate + ATP <=> N-Acetylmuramic acid alpha-1-phosphate + ADP (R11024, EC 2.7.1.221). Catalysed by N-acetylmuramate 1-kinase: PPUBIRD1_0443.
Step 4: N-Acetylmuramic acid alpha-1-phosphate => UDP-N-acetylmuramate. N-Acetylmuramic acid alpha-1-phosphate + UTP <=> UDP-N-acetylmuramate + Diphosphate (R11025, EC 2.7.7.99). Catalysed by N-acetyl-alpha-D-muramate 1-phosphate uridylyltransferase: PPUBIRD1_0444.

## Reaction sequence 3
Step 1: alpha-D-Glucose => alpha-D-Glucose 6-phosphate. ATP + alpha-D-Glucose <=> ADP + alpha-D-Glucose 6-phosphate (R01786, EC 2.7.1.2). Catalysed by glucokinase: glk (PPUBIRD1_1061).
Step 2: alpha-D-Glucose 6-phosphate <=> D-Glucose 1-phosphate. D-Glucose 1-phosphate <=> alpha-D-Glucose 6-phosphate (R00959, EC 5.4.2.2). Catalysed by phosphoglucomutase: PPUBIRD1_2214; phosphomannomutase / phosphoglucomutase: PPUBIRD1_5082.
Step 3: D-Glucose 1-phosphate <=> UDP-glucose. UTP + D-Glucose 1-phosphate <=> Diphosphate + UDP-glucose (R00289, EC 2.7.7.9). Catalysed by UTP--glucose-1-phosphate uridylyltransferase: galU (PPUBIRD1_1959).

## Reaction sequence 4
Step 1: D-Fructose 6-phosphate <=> D-Mannose 6-phosphate. D-Mannose 6-phosphate <=> D-Fructose 6-phosphate (R00772, EC 5.3.1.8). Catalysed by mannose-1-phosphate guanylyltransferase / mannose-6-phosphate isomerase: algA (PPUBIRD1_4284).
Step 2: D-Mannose 6-phosphate <=> D-Mannose 1-phosphate (R01818, EC 5.4.2.8). Catalysed by phosphomannomutase / phosphoglucomutase: PPUBIRD1_5082.
Step 3: D-Mannose 1-phosphate <=> GDP-mannose. GTP + D-Mannose 1-phosphate <=> Diphosphate + GDP-mannose (R00885, EC 2.7.7.13). Catalysed by mannose-1-phosphate guanylyltransferase / mannose-6-phosphate isomerase: algA.

## Further reactions
* UDP-glucose => UDP-glucuronate. UDP-glucose + H2O + 2 NAD+ <=> UDP-glucuronate + 2 NADH + 2 H+ (R00286, EC 1.1.1.22). Catalysed by UDPglucose 6-dehydrogenase: PPUBIRD1_2809.
* UDP-glucose <=> UDP-alpha-D-galactose (R00291, EC 5.1.3.2). Catalysed by UDP-glucose 4-epimerase: PPUBIRD1_2604, PPUBIRD1_0542.
* UDP-N-acetyl-alpha-D-glucosamine <=> UDP-N-acetyl-D-mannosamine (R00420, EC 5.1.3.14). Catalysed by UDP-N-acetylglucosamine 2-epimerase (non-hydrolysing): wecB (PPUBIRD1_3800).
* N-Acetyl-D-glucosamine => N-Acetyl-alpha-D-glucosamine 1-phosphate. N-Acetyl-D-glucosamine + ATP <=> N-Acetyl-alpha-D-glucosamine 1-phosphate + ADP (R08968, EC 2.7.1.162, 2.7.1.-). Catalysed by N-acetylmuramate 1-kinase: PPUBIRD1_0443.
* Chitobiose => N-Acetyl-D-glucosamine. Chitobiose + H2O <=> 2 N-Acetyl-D-glucosamine (R00022, EC 3.2.1.52). Catalysed by beta-N-acetylhexosaminidase: nagZ (PPUBIRD1_3509).
* alpha-D-Glucose 6-phosphate <=> beta-D-Fructose 6-phosphate (R02740, EC 5.3.1.9). Catalysed by glucose-6-phosphate isomerase: pgi (PPUBIRD1_4402).
* alpha-D-Glucose 6-phosphate <=> D-Fructose 6-phosphate (R13199, EC 5.3.1.9). Catalysed by glucose-6-phosphate isomerase: pgi.
* D-Glucose 1-phosphate <=> CDP-glucose. CTP + D-Glucose 1-phosphate <=> Diphosphate + CDP-glucose (R00956, EC 2.7.7.33). Catalysed by glucose-1-phosphate cytidylyltransferase: PPUBIRD1_1471.
* GDP-mannose => GDP-D-mannuronate. GDP-mannose + H2O + 2 NAD+ <=> GDP-D-mannuronate + 2 NADH + 2 H+ (R00880, EC 1.1.1.132). Catalysed by GDP-mannose 6-dehydrogenase: PPUBIRD1_4273.
* D-Fructose => D-Fructose 6-phosphate. ATP + D-Fructose <=> ADP + D-Fructose 6-phosphate (R00760, EC 2.7.1.4). Catalysed by fructokinase: PPUBIRD1_2475.

## Other genes on the map
* PPUBIRD1_3833: Polysaccharide biosynthesis protein [K15894; EC 4.2.1.115]
* PPUBIRD1_1472: CDP-glucose 4,6-dehydratase [K01709; EC 4.2.1.45]
* PPUBIRD1_1473: Lipopolysaccharide biosynthesis protein rfbH [K12452; EC 1.17.1.1]
* PPUBIRD1_5008: CDP-6-deoxy-delta-3,4-glucoseen reductase [K00523; EC 1.17.1.1]

Name of this pathway: Amino sugar and nucleotide sugar metabolism - Pseudomonas putida BIRD-1
KEGG pathway ppb00520
Class: Metabolism > Glycan biosynthesis and metabolism

## Modules complete in this genome
* UDP-Glc biosynthesis, Glc => UDP-Glc (M00549)
* UDP-GlcNAc biosynthesis, prokaryotes, Fru-6P => UDP-GlcNAc (M00909)
* UDP-MurNAc biosynthesis, Fru-6P => UDP-MurNAc (M00995)
* UDP-MurNAc biosynthesis, anhMurNAc => UDP-MurNAc (M00996)
* GDP-Man biosynthesis, Fru-6P => GDP-Man (M01000)
